One subsystem of SRR9220777.asm1 (Gibbons-Lab/2021_microbiome_course_data), a genome-scale metabolic model of an organism or community that the file does not name: 18 reactions and 16 genes.
The model file names no subsystems; reactions are grouped by the subsystem or pathway that their identifiers have in BiGG, VMH, KEGG or MetaCyc, so a group may be only a fragment of its pathway.

1. Dihydroxy-acid dehydratase (2,3-dihydroxy-3-methylbutanoate), EC 4.2.1.9
   (R)-2,3-Dihydroxy-3-methylbutanoate → 3-Methyl-2-oxobutanoate + H2O  (cytosol)
   Genes: k141_15_461

2. 2-isopropylmalate synthase, EC 2.3.3.13
   3-Methyl-2-oxobutanoate + Acetyl-CoA + H2O → 3-Carboxy-3-hydroxy-4-methylpentanoate + Coenzyme A + H+  (cytosol)
   Genes: k141_20_164

3. 2-isopropylmalate hydratase, EC 4.2.1.33
   2-Isopropylmaleate + H2O ⇌ 3-Carboxy-3-hydroxy-4-methylpentanoate  (cytosol)
   Genes: k141_21_283 or k141_21_284 or (k141_21_283 and k141_21_284)

4. Valine transaminase, EC 2.6.1.42, 2.6.1.6
   2-Oxoglutarate + L-Valine ⇌ 3-Methyl-2-oxobutanoate + L-Glutamate  (cytosol)
   Genes: k141_15_222

5. Valine-pyruvate aminotransferase, EC 2.6.1.66
   3-Methyl-2-oxobutanoate + L-Alanine ⇌ Pyruvate + L-Valine  (cytosol)
   Genes: k141_14_211

6. 2-aceto-2-hydroxybutanoate synthase, EC 2.2.1.6
   2-Oxobutanoate + H+ + Pyruvate → (S)-2-Aceto-2-hydroxybutanoate + CO2  (cytosol)
   Genes: k141_11_90 or k141_21_249 or k141_21_250 or (k141_21_249 and k141_21_250)

7. Ketol-acid reductoisomerase (2-Acetolactate), EC 1.1.1.86
   (S)-2-Aceto-2-hydroxybutanoate + H+ + Nicotinamide adenine dinucleotide phosphate - reduced ⇌ (R)-2,3-Dihydroxy-3-methylpentanoate + Nicotinamide adenine dinucleotide phosphate  (cytosol)
   Genes: k141_20_72 or k141_20_73

8. Dihydroxy-acid dehydratase (2,3-dihydroxy-3-methylpentanoate), EC 4.2.1.9
   (R)-2,3-Dihydroxy-3-methylpentanoate → (S)-3-Methyl-2-oxopentanoate + H2O  (cytosol)
   Genes: k141_15_461

9. Isoleucine transaminase, EC 2.6.1.42
   2-Oxoglutarate + L-Isoleucine ⇌ (S)-3-Methyl-2-oxopentanoate + L-Glutamate  (cytosol)
   Genes: k141_15_222

10. Leucine transaminase, EC 2.6.1.42, 2.6.1.6, 2.6.1.67
   2-Oxoglutarate + L-Leucine ⇌ 4-Methyl-2-oxopentanoate + L-Glutamate  (cytosol)
   Genes: k141_15_222

11. Acetolactate synthase, EC 2.2.1.6
   H+ + 2 Pyruvate → (S)-2-Acetolactate + CO2  (cytosol)
   Genes: k141_11_90 or k141_21_249 or k141_21_250 or (k141_21_249 and k141_21_250)

12. Ketol-acid reductoisomerase (2,3-dihydroxy-3-methylbutanoate), EC 1.1.1.383, 1.1.1.86
   (R)-2,3-Dihydroxy-3-methylbutanoate + Nicotinamide adenine dinucleotide phosphate ⇌ (S)-2-Acetolactate + H+ + Nicotinamide adenine dinucleotide phosphate - reduced  (cytosol)
   Genes: k141_20_72 or k141_20_73

13. IBHH
   2 methylbutyraldehyde + Nicotinamide adenine dinucleotide - reduced ⇌ H+ + Isobutanol + Nicotinamide adenine dinucleotide  (cytosol)
   Genes: k141_21_148 or k141_21_59

14. 3-isopropylmalate dehydrogenase, EC 1.1.1.85
   3-Carboxy-2-hydroxy-4-methylpentanoate + Nicotinamide adenine dinucleotide → 3-Carboxy-4-methyl-2-oxopentanoate + H+ + Nicotinamide adenine dinucleotide - reduced  (cytosol)
   Genes: k141_18_43

15. 2-Oxo-4-methyl-3-carboxypentanoate decarboxylation, EC 1.1.1.85
   3-Carboxy-4-methyl-2-oxopentanoate + H+ → 4-Methyl-2-oxopentanoate + CO2  (cytosol)
   Genes: k141_18_43 (can also be spontaneous)

16. 3-isopropylmalate dehydratase, EC 4.2.1.33
   3-Carboxy-2-hydroxy-4-methylpentanoate ⇌ 2-Isopropylmaleate + H2O  (cytosol)
   Genes: k141_21_283 or k141_21_284 or (k141_21_283 and k141_21_284)

17. L-threonine deaminase, EC 4.3.1.19
   L-Threonine → 2-Oxobutanoate + Ammonium  (cytosol)
   Genes: k141_15_335 or k141_21_249 or k141_21_250 or k141_22_10

18. Isoleucine biosynthesi step i
   2-Oxobutanoate + Hydroxy ethyl Thiamin diphosphate → (S)-2-Aceto-2-hydroxybutanoate + Thiamine diphosphate  (cytosol)
   Genes: k141_21_249 or (k141_21_249 and k141_21_250)

Subsystem: Valine, leucine, and isoleucine metabolism